Acyl-CoA hydrolysis in Homo sapiens
Subsystem of ecModel (SysBioChalmers/EnzymeConstrained_humanModels), a genome-scale metabolic model of Homo sapiens. It holds 242 reactions and 5 genes.

- H2O + propanoyl-CoA -> pmet_HMR_0154 in the cytosol. (arm), encoded by ACOT7 or ACOT2 or ACOT9 or ACOT1.
- 8.4175e-07 prot_O00154 [extracellular] + pmet_HMR_0154 [cytosol] -> CoA [cytosol] + H+ [cytosol] + propanoate [cytosol]. (No1), encoded by ACOT7.
- 8.4175e-07 prot_P49753 [extracellular] + pmet_HMR_0154 [cytosol] -> CoA [cytosol] + H+ [cytosol] + propanoate [cytosol]. (No2), encoded by ACOT2.
- pmet_HMR_0154 [cytosol] + 1.5964e-07 prot_Q9Y305 [extracellular] -> CoA [cytosol] + H+ [cytosol] + propanoate [cytosol]. (No3), encoded by ACOT9.
- 8.4175e-07 prot_Q86TX2 [extracellular] + pmet_HMR_0154 [cytosol] -> CoA [cytosol] + H+ [cytosol] + propanoate [cytosol]. (No4), encoded by ACOT1.
- H2O + lauroyl-CoA -> pmet_HMR_0189 in the cytosol. (arm), encoded by ACOT7 or ACOT2 or ACOT1.
- 2.7421e-05 prot_O00154 [extracellular] + pmet_HMR_0189 [cytosol] -> CoA [cytosol] + H+ [cytosol] + lauric acid [cytosol]. (No1), encoded by ACOT7.
- 2.7421e-05 prot_P49753 [extracellular] + pmet_HMR_0189 [cytosol] -> CoA [cytosol] + H+ [cytosol] + lauric acid [cytosol]. (No2), encoded by ACOT2.
- 2.7421e-05 prot_Q86TX2 [extracellular] + pmet_HMR_0189 [cytosol] -> CoA [cytosol] + H+ [cytosol] + lauric acid [cytosol]. (No3), encoded by ACOT1.
- H2O + tridecanoyl-CoA -> pmet_HMR_0193 in the cytosol. (arm), encoded by ACOT7 or ACOT2 or ACOT1.
- 8.4175e-07 prot_O00154 [extracellular] + pmet_HMR_0193 [cytosol] -> CoA [cytosol] + H+ [cytosol] + tridecylic acid [cytosol]. (No1), encoded by ACOT7.
- 8.4175e-07 prot_P49753 [extracellular] + pmet_HMR_0193 [cytosol] -> CoA [cytosol] + H+ [cytosol] + tridecylic acid [cytosol]. (No2), encoded by ACOT2.
- 8.4175e-07 prot_Q86TX2 [extracellular] + pmet_HMR_0193 [cytosol] -> CoA [cytosol] + H+ [cytosol] + tridecylic acid [cytosol]. (No3), encoded by ACOT1.
- H2O + myristoyl-CoA -> pmet_HMR_0197 in the cytosol. (arm), encoded by ACOT7 or ACOT2 or ACOT1.
- 8.4175e-07 prot_O00154 [extracellular] + pmet_HMR_0197 [cytosol] -> CoA [cytosol] + H+ [cytosol] + myristic acid [cytosol]. (No1), encoded by ACOT7.
- 8.4175e-07 prot_P49753 [extracellular] + pmet_HMR_0197 [cytosol] -> CoA [cytosol] + H+ [cytosol] + myristic acid [cytosol]. (No2), encoded by ACOT2.
- 8.4175e-07 prot_Q86TX2 [extracellular] + pmet_HMR_0197 [cytosol] -> CoA [cytosol] + H+ [cytosol] + myristic acid [cytosol]. (No3), encoded by ACOT1.
- (9E)-tetradecenoyl-CoA + H2O -> pmet_HMR_0201 in the cytosol. (arm), encoded by ACOT7 or ACOT2 or ACOT1.
- 8.4175e-07 prot_O00154 [extracellular] + pmet_HMR_0201 [cytosol] -> (9E)-tetradecenoic acid [cytosol] + CoA [cytosol] + H+ [cytosol]. (No1), encoded by ACOT7.
- 8.4175e-07 prot_P49753 [extracellular] + pmet_HMR_0201 [cytosol] -> (9E)-tetradecenoic acid [cytosol] + CoA [cytosol] + H+ [cytosol]. (No2), encoded by ACOT2.
- 8.4175e-07 prot_Q86TX2 [extracellular] + pmet_HMR_0201 [cytosol] -> (9E)-tetradecenoic acid [cytosol] + CoA [cytosol] + H+ [cytosol]. (No3), encoded by ACOT1.
- (7Z)-tetradecenoyl-CoA + H2O -> pmet_HMR_0206 in the cytosol. (arm), encoded by ACOT7 or ACOT2 or ACOT1.
- 8.4175e-07 prot_O00154 [extracellular] + pmet_HMR_0206 [cytosol] -> (7Z)-tetradecenoic acid [cytosol] + CoA [cytosol] + H+ [cytosol]. (No1), encoded by ACOT7.
- 8.4175e-07 prot_P49753 [extracellular] + pmet_HMR_0206 [cytosol] -> (7Z)-tetradecenoic acid [cytosol] + CoA [cytosol] + H+ [cytosol]. (No2), encoded by ACOT2.
- 8.4175e-07 prot_Q86TX2 [extracellular] + pmet_HMR_0206 [cytosol] -> (7Z)-tetradecenoic acid [cytosol] + CoA [cytosol] + H+ [cytosol]. (No3), encoded by ACOT1.
- 5-tetradecenoyl-CoA + H2O -> pmet_HMR_0210 in the cytosol. (arm), encoded by ACOT7 or ACOT2 or ACOT1.
- 8.4175e-07 prot_O00154 [extracellular] + pmet_HMR_0210 [cytosol] -> CoA [cytosol] + H+ [cytosol] + physeteric acid [cytosol]. (No1), encoded by ACOT7.
- 8.4175e-07 prot_P49753 [extracellular] + pmet_HMR_0210 [cytosol] -> CoA [cytosol] + H+ [cytosol] + physeteric acid [cytosol]. (No2), encoded by ACOT2.
- 8.4175e-07 prot_Q86TX2 [extracellular] + pmet_HMR_0210 [cytosol] -> CoA [cytosol] + H+ [cytosol] + physeteric acid [cytosol]. (No3), encoded by ACOT1.
- H2O + pentadecanoyl-CoA -> pmet_HMR_0214 in the cytosol. (arm), encoded by ACOT7 or ACOT2 or ACOT1.
- 8.4175e-07 prot_O00154 [extracellular] + pmet_HMR_0214 [cytosol] -> CoA [cytosol] + H+ [cytosol] + pentadecylic acid [cytosol]. (No1), encoded by ACOT7.
- 8.4175e-07 prot_P49753 [extracellular] + pmet_HMR_0214 [cytosol] -> CoA [cytosol] + H+ [cytosol] + pentadecylic acid [cytosol]. (No2), encoded by ACOT2.
- 8.4175e-07 prot_Q86TX2 [extracellular] + pmet_HMR_0214 [cytosol] -> CoA [cytosol] + H+ [cytosol] + pentadecylic acid [cytosol]. (No3), encoded by ACOT1.
- H2O + palmitoyl-CoA -> pmet_HMR_0223 in the cytosol. (arm), encoded by ACOT7 or ACOT2 or ACOT1.
- 0.0075075 prot_O00154 [extracellular] + pmet_HMR_0223 [cytosol] -> CoA [cytosol] + H+ [cytosol] + palmitate [cytosol]. (No1), encoded by ACOT7.
- 0.0075075 prot_P49753 [extracellular] + pmet_HMR_0223 [cytosol] -> CoA [cytosol] + H+ [cytosol] + palmitate [cytosol]. (No2), encoded by ACOT2.
- 0.0075075 prot_Q86TX2 [extracellular] + pmet_HMR_0223 [cytosol] -> CoA [cytosol] + H+ [cytosol] + palmitate [cytosol]. (No3), encoded by ACOT1.
- H2O + palmitoleoyl-CoA -> pmet_HMR_0230 in the cytosol. (arm), encoded by ACOT7 or ACOT2 or ACOT1.
- 8.4175e-07 prot_O00154 [extracellular] + pmet_HMR_0230 [cytosol] -> CoA [cytosol] + H+ [cytosol] + palmitolate [cytosol]. (No1), encoded by ACOT7.
- 8.4175e-07 prot_P49753 [extracellular] + pmet_HMR_0230 [cytosol] -> CoA [cytosol] + H+ [cytosol] + palmitolate [cytosol]. (No2), encoded by ACOT2.
- 8.4175e-07 prot_Q86TX2 [extracellular] + pmet_HMR_0230 [cytosol] -> CoA [cytosol] + H+ [cytosol] + palmitolate [cytosol]. (No3), encoded by ACOT1.
- 7-hexadecenoyl-CoA + H2O -> pmet_HMR_0234 in the cytosol. (arm), encoded by ACOT7 or ACOT2 or ACOT1.
- 8.4175e-07 prot_O00154 [extracellular] + pmet_HMR_0234 [cytosol] -> 7-palmitoleic acid [cytosol] + CoA [cytosol] + H+ [cytosol]. (No1), encoded by ACOT7.
- 8.4175e-07 prot_P49753 [extracellular] + pmet_HMR_0234 [cytosol] -> 7-palmitoleic acid [cytosol] + CoA [cytosol] + H+ [cytosol]. (No2), encoded by ACOT2.
- 8.4175e-07 prot_Q86TX2 [extracellular] + pmet_HMR_0234 [cytosol] -> 7-palmitoleic acid [cytosol] + CoA [cytosol] + H+ [cytosol]. (No3), encoded by ACOT1.
- H2O + heptadecanoyl-CoA -> pmet_HMR_0238 in the cytosol. (arm), encoded by ACOT7 or ACOT2 or ACOT1.
- 8.4175e-07 prot_O00154 [extracellular] + pmet_HMR_0238 [cytosol] -> CoA [cytosol] + H+ [cytosol] + margaric acid [cytosol]. (No1), encoded by ACOT7.
- 8.4175e-07 prot_P49753 [extracellular] + pmet_HMR_0238 [cytosol] -> CoA [cytosol] + H+ [cytosol] + margaric acid [cytosol]. (No2), encoded by ACOT2.
- 8.4175e-07 prot_Q86TX2 [extracellular] + pmet_HMR_0238 [cytosol] -> CoA [cytosol] + H+ [cytosol] + margaric acid [cytosol]. (No3), encoded by ACOT1.
- (10Z)-heptadecenoyl-CoA + H2O -> pmet_HMR_0242 in the cytosol. (arm), encoded by ACOT7 or ACOT2 or ACOT1.
- 8.4175e-07 prot_O00154 [extracellular] + pmet_HMR_0242 [cytosol] -> (10Z)-heptadecenoic acid [cytosol] + CoA [cytosol] + H+ [cytosol]. (No1), encoded by ACOT7.
- 8.4175e-07 prot_P49753 [extracellular] + pmet_HMR_0242 [cytosol] -> (10Z)-heptadecenoic acid [cytosol] + CoA [cytosol] + H+ [cytosol]. (No2), encoded by ACOT2.
- 8.4175e-07 prot_Q86TX2 [extracellular] + pmet_HMR_0242 [cytosol] -> (10Z)-heptadecenoic acid [cytosol] + CoA [cytosol] + H+ [cytosol]. (No3), encoded by ACOT1.
- 9-heptadecenoyl-CoA + H2O -> pmet_HMR_0246 in the cytosol. (arm), encoded by ACOT7 or ACOT2 or ACOT1.
- 8.4175e-07 prot_O00154 [extracellular] + pmet_HMR_0246 [cytosol] -> 9-heptadecylenic acid [cytosol] + CoA [cytosol] + H+ [cytosol]. (No1), encoded by ACOT7.
- 8.4175e-07 prot_P49753 [extracellular] + pmet_HMR_0246 [cytosol] -> 9-heptadecylenic acid [cytosol] + CoA [cytosol] + H+ [cytosol]. (No2), encoded by ACOT2.
- 8.4175e-07 prot_Q86TX2 [extracellular] + pmet_HMR_0246 [cytosol] -> 9-heptadecylenic acid [cytosol] + CoA [cytosol] + H+ [cytosol]. (No3), encoded by ACOT1.
- H2O + stearoyl-CoA -> pmet_HMR_0250 in the cytosol. (arm), encoded by ACOT7 or ACOT2 or ACOT1.
- 0.01462 prot_O00154 [extracellular] + pmet_HMR_0250 [cytosol] -> CoA [cytosol] + H+ [cytosol] + stearate [cytosol]. (No1), encoded by ACOT7.
- 0.01462 prot_P49753 [extracellular] + pmet_HMR_0250 [cytosol] -> CoA [cytosol] + H+ [cytosol] + stearate [cytosol]. (No2), encoded by ACOT2.
- 0.01462 prot_Q86TX2 [extracellular] + pmet_HMR_0250 [cytosol] -> CoA [cytosol] + H+ [cytosol] + stearate [cytosol]. (No3), encoded by ACOT1.
- (13Z)-octadecenoyl-CoA + H2O -> pmet_HMR_0256 in the cytosol. (arm), encoded by ACOT7 or ACOT2 or ACOT1.
- 8.4175e-07 prot_O00154 [extracellular] + pmet_HMR_0256 [cytosol] -> (13Z)-octadecenoic acid [cytosol] + CoA [cytosol] + H+ [cytosol]. (No1), encoded by ACOT7.
- 8.4175e-07 prot_P49753 [extracellular] + pmet_HMR_0256 [cytosol] -> (13Z)-octadecenoic acid [cytosol] + CoA [cytosol] + H+ [cytosol]. (No2), encoded by ACOT2.
- 8.4175e-07 prot_Q86TX2 [extracellular] + pmet_HMR_0256 [cytosol] -> (13Z)-octadecenoic acid [cytosol] + CoA [cytosol] + H+ [cytosol]. (No3), encoded by ACOT1.
- cis-vaccenoyl-CoA + H2O -> pmet_HMR_0260 in the cytosol. (arm), encoded by ACOT7 or ACOT2 or ACOT1.
- 8.4175e-07 prot_O00154 [extracellular] + pmet_HMR_0260 [cytosol] -> cis-vaccenic acid [cytosol] + CoA [cytosol] + H+ [cytosol]. (No1), encoded by ACOT7.
- 8.4175e-07 prot_P49753 [extracellular] + pmet_HMR_0260 [cytosol] -> cis-vaccenic acid [cytosol] + CoA [cytosol] + H+ [cytosol]. (No2), encoded by ACOT2.
- 8.4175e-07 prot_Q86TX2 [extracellular] + pmet_HMR_0260 [cytosol] -> cis-vaccenic acid [cytosol] + CoA [cytosol] + H+ [cytosol]. (No3), encoded by ACOT1.
- H2O + oleoyl-CoA -> pmet_HMR_0264 in the cytosol. (arm), encoded by ACOT7 or ACOT2 or ACOT1.
- 8.4175e-07 prot_O00154 [extracellular] + pmet_HMR_0264 [cytosol] -> CoA [cytosol] + H+ [cytosol] + oleate [cytosol]. (No1), encoded by ACOT7.
- 8.4175e-07 prot_P49753 [extracellular] + pmet_HMR_0264 [cytosol] -> CoA [cytosol] + H+ [cytosol] + oleate [cytosol]. (No2), encoded by ACOT2.
- 8.4175e-07 prot_Q86TX2 [extracellular] + pmet_HMR_0264 [cytosol] -> CoA [cytosol] + H+ [cytosol] + oleate [cytosol]. (No3), encoded by ACOT1.
- (9E)-octadecenoyl-CoA + H2O -> pmet_HMR_0268 in the cytosol. (arm), encoded by ACOT7 or ACOT2 or ACOT1.
- 8.4175e-07 prot_O00154 [extracellular] + pmet_HMR_0268 [cytosol] -> CoA [cytosol] + elaidate [cytosol] + H+ [cytosol]. (No1), encoded by ACOT7.
- 8.4175e-07 prot_P49753 [extracellular] + pmet_HMR_0268 [cytosol] -> CoA [cytosol] + elaidate [cytosol] + H+ [cytosol]. (No2), encoded by ACOT2.
- 8.4175e-07 prot_Q86TX2 [extracellular] + pmet_HMR_0268 [cytosol] -> CoA [cytosol] + elaidate [cytosol] + H+ [cytosol]. (No3), encoded by ACOT1.
- (7Z)-octadecenoyl-CoA + H2O -> pmet_HMR_0272 in the cytosol. (arm), encoded by ACOT7 or ACOT2 or ACOT1.
- 8.4175e-07 prot_O00154 [extracellular] + pmet_HMR_0272 [cytosol] -> (7Z)-octadecenoic acid [cytosol] + CoA [cytosol] + H+ [cytosol]. (No1), encoded by ACOT7.
- 8.4175e-07 prot_P49753 [extracellular] + pmet_HMR_0272 [cytosol] -> (7Z)-octadecenoic acid [cytosol] + CoA [cytosol] + H+ [cytosol]. (No2), encoded by ACOT2.
- 8.4175e-07 prot_Q86TX2 [extracellular] + pmet_HMR_0272 [cytosol] -> (7Z)-octadecenoic acid [cytosol] + CoA [cytosol] + H+ [cytosol]. (No3), encoded by ACOT1.
- (6Z,9Z)-octadecadienoyl-CoA + H2O -> pmet_HMR_0276 in the cytosol. (arm), encoded by ACOT7 or ACOT2 or ACOT1.
- 8.4175e-07 prot_O00154 [extracellular] + pmet_HMR_0276 [cytosol] -> (6Z,9Z)-octadecadienoic acid [cytosol] + CoA [cytosol] + H+ [cytosol]. (No1), encoded by ACOT7.
- 8.4175e-07 prot_P49753 [extracellular] + pmet_HMR_0276 [cytosol] -> (6Z,9Z)-octadecadienoic acid [cytosol] + CoA [cytosol] + H+ [cytosol]. (No2), encoded by ACOT2.
- 8.4175e-07 prot_Q86TX2 [extracellular] + pmet_HMR_0276 [cytosol] -> (6Z,9Z)-octadecadienoic acid [cytosol] + CoA [cytosol] + H+ [cytosol]. (No3), encoded by ACOT1.
- H2O + nonadecanoyl-CoA -> pmet_HMR_0280 in the cytosol. (arm), encoded by ACOT7 or ACOT2 or ACOT1.
- 8.4175e-07 prot_O00154 [extracellular] + pmet_HMR_0280 [cytosol] -> CoA [cytosol] + H+ [cytosol] + nonadecylic acid [cytosol]. (No1), encoded by ACOT7.
- 8.4175e-07 prot_P49753 [extracellular] + pmet_HMR_0280 [cytosol] -> CoA [cytosol] + H+ [cytosol] + nonadecylic acid [cytosol]. (No2), encoded by ACOT2.
- 8.4175e-07 prot_Q86TX2 [extracellular] + pmet_HMR_0280 [cytosol] -> CoA [cytosol] + H+ [cytosol] + nonadecylic acid [cytosol]. (No3), encoded by ACOT1.
- eicosanoyl-CoA + H2O -> pmet_HMR_0284 in the cytosol. (arm), encoded by ACOT7 or ACOT2 or ACOT1.
- 8.4175e-07 prot_O00154 [extracellular] + pmet_HMR_0284 [cytosol] -> CoA [cytosol] + eicosanoate [cytosol] + H+ [cytosol]. (No1), encoded by ACOT7.
- 8.4175e-07 prot_P49753 [extracellular] + pmet_HMR_0284 [cytosol] -> CoA [cytosol] + eicosanoate [cytosol] + H+ [cytosol]. (No2), encoded by ACOT2.
- 8.4175e-07 prot_Q86TX2 [extracellular] + pmet_HMR_0284 [cytosol] -> CoA [cytosol] + eicosanoate [cytosol] + H+ [cytosol]. (No3), encoded by ACOT1.
- (13Z)-eicosenoyl-CoA + H2O -> pmet_HMR_0290 in the cytosol. (arm), encoded by ACOT7 or ACOT2 or ACOT1.
- 8.4175e-07 prot_O00154 [extracellular] + pmet_HMR_0290 [cytosol] -> (13Z)-eicosenoic acid [cytosol] + CoA [cytosol] + H+ [cytosol]. (No1), encoded by ACOT7.
- 8.4175e-07 prot_P49753 [extracellular] + pmet_HMR_0290 [cytosol] -> (13Z)-eicosenoic acid [cytosol] + CoA [cytosol] + H+ [cytosol]. (No2), encoded by ACOT2.
- 8.4175e-07 prot_Q86TX2 [extracellular] + pmet_HMR_0290 [cytosol] -> (13Z)-eicosenoic acid [cytosol] + CoA [cytosol] + H+ [cytosol]. (No3), encoded by ACOT1.
- (11Z)-eicosenoyl-CoA + H2O -> pmet_HMR_0294 in the cytosol. (arm), encoded by ACOT7 or ACOT2 or ACOT1.
- 8.4175e-07 prot_O00154 [extracellular] + pmet_HMR_0294 [cytosol] -> cis-gondoic acid [cytosol] + CoA [cytosol]. (No1), encoded by ACOT7.
- 8.4175e-07 prot_P49753 [extracellular] + pmet_HMR_0294 [cytosol] -> cis-gondoic acid [cytosol] + CoA [cytosol]. (No2), encoded by ACOT2.
- 8.4175e-07 prot_Q86TX2 [extracellular] + pmet_HMR_0294 [cytosol] -> cis-gondoic acid [cytosol] + CoA [cytosol]. (No3), encoded by ACOT1.
- 9-eicosenoyl-CoA + H2O -> pmet_HMR_0298 in the cytosol. (arm), encoded by ACOT7 or ACOT2 or ACOT1.
- 8.4175e-07 prot_O00154 [extracellular] + pmet_HMR_0298 [cytosol] -> 9-eicosenoic acid [cytosol] + CoA [cytosol] + H+ [cytosol]. (No1), encoded by ACOT7.
- 8.4175e-07 prot_P49753 [extracellular] + pmet_HMR_0298 [cytosol] -> 9-eicosenoic acid [cytosol] + CoA [cytosol] + H+ [cytosol]. (No2), encoded by ACOT2.
- 8.4175e-07 prot_Q86TX2 [extracellular] + pmet_HMR_0298 [cytosol] -> 9-eicosenoic acid [cytosol] + CoA [cytosol] + H+ [cytosol]. (No3), encoded by ACOT1.
- (8Z,11Z)-eicosadienoyl-CoA + H2O -> pmet_HMR_0302 in the cytosol. (arm), encoded by ACOT7 or ACOT2 or ACOT1.
- 8.4175e-07 prot_O00154 [extracellular] + pmet_HMR_0302 [cytosol] -> 8,11-eicosadienoic acid [cytosol] + CoA [cytosol] + H+ [cytosol]. (No1), encoded by ACOT7.
- 8.4175e-07 prot_P49753 [extracellular] + pmet_HMR_0302 [cytosol] -> 8,11-eicosadienoic acid [cytosol] + CoA [cytosol] + H+ [cytosol]. (No2), encoded by ACOT2.
- 8.4175e-07 prot_Q86TX2 [extracellular] + pmet_HMR_0302 [cytosol] -> 8,11-eicosadienoic acid [cytosol] + CoA [cytosol] + H+ [cytosol]. (No3), encoded by ACOT1.
- (5Z,8Z,11Z)-eicosatrienoyl-CoA + H2O -> pmet_HMR_0306 in the cytosol. (arm), encoded by ACOT7 or ACOT2 or ACOT1.
- 8.4175e-07 prot_O00154 [extracellular] + pmet_HMR_0306 [cytosol] -> CoA [cytosol] + mead acid [cytosol]. (No1), encoded by ACOT7.
- 8.4175e-07 prot_P49753 [extracellular] + pmet_HMR_0306 [cytosol] -> CoA [cytosol] + mead acid [cytosol]. (No2), encoded by ACOT2.
- 8.4175e-07 prot_Q86TX2 [extracellular] + pmet_HMR_0306 [cytosol] -> CoA [cytosol] + mead acid [cytosol]. (No3), encoded by ACOT1.
- H2O + heneicosanoyl-CoA -> pmet_HMR_0310 in the cytosol. (arm), encoded by ACOT7 or ACOT2 or ACOT1.
- 8.4175e-07 prot_O00154 [extracellular] + pmet_HMR_0310 [cytosol] -> CoA [cytosol] + H+ [cytosol] + henicosanoic acid [cytosol]. (No1), encoded by ACOT7.
- 8.4175e-07 prot_P49753 [extracellular] + pmet_HMR_0310 [cytosol] -> CoA [cytosol] + H+ [cytosol] + henicosanoic acid [cytosol]. (No2), encoded by ACOT2.
- 8.4175e-07 prot_Q86TX2 [extracellular] + pmet_HMR_0310 [cytosol] -> CoA [cytosol] + H+ [cytosol] + henicosanoic acid [cytosol]. (No3), encoded by ACOT1.
- docosanoyl-CoA + H2O -> pmet_HMR_0314 in the cytosol. (arm), encoded by ACOT7 or ACOT2 or ACOT1.
- 8.4175e-07 prot_O00154 [extracellular] + pmet_HMR_0314 [cytosol] -> behenic acid [cytosol] + CoA [cytosol] + H+ [cytosol]. (No1), encoded by ACOT7.
- 8.4175e-07 prot_P49753 [extracellular] + pmet_HMR_0314 [cytosol] -> behenic acid [cytosol] + CoA [cytosol] + H+ [cytosol]. (No2), encoded by ACOT2.
- 8.4175e-07 prot_Q86TX2 [extracellular] + pmet_HMR_0314 [cytosol] -> behenic acid [cytosol] + CoA [cytosol] + H+ [cytosol]. (No3), encoded by ACOT1.
- (13Z)-docosenoyl-CoA + H2O -> pmet_HMR_0320 in the cytosol. (arm), encoded by ACOT7 or ACOT2 or ACOT1.
- 8.4175e-07 prot_O00154 [extracellular] + pmet_HMR_0320 [cytosol] -> cis-erucic acid [cytosol] + CoA [cytosol] + H+ [cytosol]. (No1), encoded by ACOT7.
- 8.4175e-07 prot_P49753 [extracellular] + pmet_HMR_0320 [cytosol] -> cis-erucic acid [cytosol] + CoA [cytosol] + H+ [cytosol]. (No2), encoded by ACOT2.
- 8.4175e-07 prot_Q86TX2 [extracellular] + pmet_HMR_0320 [cytosol] -> cis-erucic acid [cytosol] + CoA [cytosol] + H+ [cytosol]. (No3), encoded by ACOT1.
- (11Z)-docosenoyl-CoA + H2O -> pmet_HMR_0324 in the cytosol. (arm), encoded by ACOT7 or ACOT2 or ACOT1.
- 8.4175e-07 prot_O00154 [extracellular] + pmet_HMR_0324 [cytosol] -> cis-cetoleic acid [cytosol] + CoA [cytosol] + H+ [cytosol]. (No1), encoded by ACOT7.
- 8.4175e-07 prot_P49753 [extracellular] + pmet_HMR_0324 [cytosol] -> cis-cetoleic acid [cytosol] + CoA [cytosol] + H+ [cytosol]. (No2), encoded by ACOT2.
- 8.4175e-07 prot_Q86TX2 [extracellular] + pmet_HMR_0324 [cytosol] -> cis-cetoleic acid [cytosol] + CoA [cytosol] + H+ [cytosol]. (No3), encoded by ACOT1.
- H2O + tricosanoyl-CoA -> pmet_HMR_0328 in the cytosol. (arm), encoded by ACOT7 or ACOT2 or ACOT1.
- 8.4175e-07 prot_O00154 [extracellular] + pmet_HMR_0328 [cytosol] -> CoA [cytosol] + H+ [cytosol] + tricosanoic acid [cytosol]. (No1), encoded by ACOT7.
- 8.4175e-07 prot_P49753 [extracellular] + pmet_HMR_0328 [cytosol] -> CoA [cytosol] + H+ [cytosol] + tricosanoic acid [cytosol]. (No2), encoded by ACOT2.
- 8.4175e-07 prot_Q86TX2 [extracellular] + pmet_HMR_0328 [cytosol] -> CoA [cytosol] + H+ [cytosol] + tricosanoic acid [cytosol]. (No3), encoded by ACOT1.
- H2O + tetracosanoyl-CoA -> pmet_HMR_0332 in the cytosol. (arm), encoded by ACOT7 or ACOT2 or ACOT1.
- 8.4175e-07 prot_O00154 [extracellular] + pmet_HMR_0332 [cytosol] -> CoA [cytosol] + H+ [cytosol] + lignocerate [cytosol]. (No1), encoded by ACOT7.
- 8.4175e-07 prot_P49753 [extracellular] + pmet_HMR_0332 [cytosol] -> CoA [cytosol] + H+ [cytosol] + lignocerate [cytosol]. (No2), encoded by ACOT2.
- 8.4175e-07 prot_Q86TX2 [extracellular] + pmet_HMR_0332 [cytosol] -> CoA [cytosol] + H+ [cytosol] + lignocerate [cytosol]. (No3), encoded by ACOT1.
- (15Z)-tetracosenoyl-CoA + H2O -> pmet_HMR_0338 in the cytosol. (arm), encoded by ACOT7 or ACOT2 or ACOT1.
- 8.4175e-07 prot_O00154 [extracellular] + pmet_HMR_0338 [cytosol] -> CoA [cytosol] + H+ [cytosol] + nervonic acid [cytosol]. (No1), encoded by ACOT7.
- 8.4175e-07 prot_P49753 [extracellular] + pmet_HMR_0338 [cytosol] -> CoA [cytosol] + H+ [cytosol] + nervonic acid [cytosol]. (No2), encoded by ACOT2.
- 8.4175e-07 prot_Q86TX2 [extracellular] + pmet_HMR_0338 [cytosol] -> CoA [cytosol] + H+ [cytosol] + nervonic acid [cytosol]. (No3), encoded by ACOT1.
- H2O + hexacosanoyl-CoA -> pmet_HMR_0342 in the cytosol. (arm), encoded by ACOT7 or ACOT2 or ACOT1.
- 8.4175e-07 prot_O00154 [extracellular] + pmet_HMR_0342 [cytosol] -> cerotic acid [cytosol] + CoA [cytosol] + H+ [cytosol]. (No1), encoded by ACOT7.
- 8.4175e-07 prot_P49753 [extracellular] + pmet_HMR_0342 [cytosol] -> cerotic acid [cytosol] + CoA [cytosol] + H+ [cytosol]. (No2), encoded by ACOT2.
- 8.4175e-07 prot_Q86TX2 [extracellular] + pmet_HMR_0342 [cytosol] -> cerotic acid [cytosol] + CoA [cytosol] + H+ [cytosol]. (No3), encoded by ACOT1.
- H2O + hexacosenoyl-CoA -> pmet_HMR_0346 in the cytosol. (arm), encoded by ACOT7 or ACOT2 or ACOT1.
- 8.4175e-07 prot_O00154 [extracellular] + pmet_HMR_0346 [cytosol] -> CoA [cytosol] + H+ [cytosol] + ximenic acid [cytosol]. (No1), encoded by ACOT7.
- 8.4175e-07 prot_P49753 [extracellular] + pmet_HMR_0346 [cytosol] -> CoA [cytosol] + H+ [cytosol] + ximenic acid [cytosol]. (No2), encoded by ACOT2.
- 8.4175e-07 prot_Q86TX2 [extracellular] + pmet_HMR_0346 [cytosol] -> CoA [cytosol] + H+ [cytosol] + ximenic acid [cytosol]. (No3), encoded by ACOT1.
- H2O + linolenoyl-CoA -> pmet_HMR_0350 in the cytosol. (arm), encoded by ACOT7 or ACOT2 or ACOT1.
- 8.4175e-07 prot_O00154 [extracellular] + pmet_HMR_0350 [cytosol] -> CoA [cytosol] + H+ [cytosol] + linolenate [cytosol]. (No1), encoded by ACOT7.
- 8.4175e-07 prot_P49753 [extracellular] + pmet_HMR_0350 [cytosol] -> CoA [cytosol] + H+ [cytosol] + linolenate [cytosol]. (No2), encoded by ACOT2.
- 8.4175e-07 prot_Q86TX2 [extracellular] + pmet_HMR_0350 [cytosol] -> CoA [cytosol] + H+ [cytosol] + linolenate [cytosol]. (No3), encoded by ACOT1.
- (6Z,9Z,12Z,15Z)-octadecatetraenoyl-CoA + H2O -> pmet_HMR_0354 in the cytosol. (arm), encoded by ACOT7 or ACOT2 or ACOT1.
- 8.4175e-07 prot_O00154 [extracellular] + pmet_HMR_0354 [cytosol] -> CoA [cytosol] + H+ [cytosol] + stearidonic acid [cytosol]. (No1), encoded by ACOT7.
- 8.4175e-07 prot_P49753 [extracellular] + pmet_HMR_0354 [cytosol] -> CoA [cytosol] + H+ [cytosol] + stearidonic acid [cytosol]. (No2), encoded by ACOT2.
- 8.4175e-07 prot_Q86TX2 [extracellular] + pmet_HMR_0354 [cytosol] -> CoA [cytosol] + H+ [cytosol] + stearidonic acid [cytosol]. (No3), encoded by ACOT1.
- (8Z,11Z,14Z,17Z)-eicosatetraenoyl-CoA + H2O -> pmet_HMR_0358 in the cytosol. (arm), encoded by ACOT7 or ACOT2 or ACOT1.
- 8.4175e-07 prot_O00154 [extracellular] + pmet_HMR_0358 [cytosol] -> CoA [cytosol] + H+ [cytosol] + omega-3-arachidonic acid [cytosol]. (No1), encoded by ACOT7.
- 8.4175e-07 prot_P49753 [extracellular] + pmet_HMR_0358 [cytosol] -> CoA [cytosol] + H+ [cytosol] + omega-3-arachidonic acid [cytosol]. (No2), encoded by ACOT2.
- 8.4175e-07 prot_Q86TX2 [extracellular] + pmet_HMR_0358 [cytosol] -> CoA [cytosol] + H+ [cytosol] + omega-3-arachidonic acid [cytosol]. (No3), encoded by ACOT1.
- (5Z,8Z,11Z,14Z,17Z)-eicosapentaenoyl-CoA + H2O -> pmet_HMR_0362 in the cytosol. (arm), encoded by ACOT7 or ACOT2 or ACOT1.
- 8.4175e-07 prot_O00154 [extracellular] + pmet_HMR_0362 [cytosol] -> CoA [cytosol] + EPA [cytosol] + H+ [cytosol]. (No1), encoded by ACOT7.
- 8.4175e-07 prot_P49753 [extracellular] + pmet_HMR_0362 [cytosol] -> CoA [cytosol] + EPA [cytosol] + H+ [cytosol]. (No2), encoded by ACOT2.
- 8.4175e-07 prot_Q86TX2 [extracellular] + pmet_HMR_0362 [cytosol] -> CoA [cytosol] + EPA [cytosol] + H+ [cytosol]. (No3), encoded by ACOT1.
- (7Z,10Z,13Z,16Z,19Z)-docosapentaenoyl-CoA + H2O -> pmet_HMR_0366 in the cytosol. (arm), encoded by ACOT7 or ACOT2 or ACOT1.
- 8.4175e-07 prot_O00154 [extracellular] + pmet_HMR_0366 [cytosol] -> CoA [cytosol] + DPA [cytosol] + H+ [cytosol]. (No1), encoded by ACOT7.
- 8.4175e-07 prot_P49753 [extracellular] + pmet_HMR_0366 [cytosol] -> CoA [cytosol] + DPA [cytosol] + H+ [cytosol]. (No2), encoded by ACOT2.
- 8.4175e-07 prot_Q86TX2 [extracellular] + pmet_HMR_0366 [cytosol] -> CoA [cytosol] + DPA [cytosol] + H+ [cytosol]. (No3), encoded by ACOT1.
- (9Z,12Z,15Z,18Z,21Z)-tetracosapentaenoyl-CoA + H2O -> pmet_HMR_0370 in the cytosol. (arm), encoded by ACOT7 or ACOT2 or ACOT1.
- 8.4175e-07 prot_O00154 [extracellular] + pmet_HMR_0370 [cytosol] -> (9Z,12Z,15Z,18Z,21Z)-TPA [cytosol] + CoA [cytosol] + H+ [cytosol]. (No1), encoded by ACOT7.
- 8.4175e-07 prot_P49753 [extracellular] + pmet_HMR_0370 [cytosol] -> (9Z,12Z,15Z,18Z,21Z)-TPA [cytosol] + CoA [cytosol] + H+ [cytosol]. (No2), encoded by ACOT2.
- 8.4175e-07 prot_Q86TX2 [extracellular] + pmet_HMR_0370 [cytosol] -> (9Z,12Z,15Z,18Z,21Z)-TPA [cytosol] + CoA [cytosol] + H+ [cytosol]. (No3), encoded by ACOT1.
- (6Z,9Z,12Z,15Z,18Z,21Z)-tetracosahexaenoyl-CoA + H2O -> pmet_HMR_0374 in the cytosol. (arm), encoded by ACOT7 or ACOT2 or ACOT1.
- 8.4175e-07 prot_O00154 [extracellular] + pmet_HMR_0374 [cytosol] -> (6Z,9Z,12Z,15Z,18Z,21Z)-THA [cytosol] + CoA [cytosol] + H+ [cytosol]. (No1), encoded by ACOT7.
- 8.4175e-07 prot_P49753 [extracellular] + pmet_HMR_0374 [cytosol] -> (6Z,9Z,12Z,15Z,18Z,21Z)-THA [cytosol] + CoA [cytosol] + H+ [cytosol]. (No2), encoded by ACOT2.
- 8.4175e-07 prot_Q86TX2 [extracellular] + pmet_HMR_0374 [cytosol] -> (6Z,9Z,12Z,15Z,18Z,21Z)-THA [cytosol] + CoA [cytosol] + H+ [cytosol]. (No3), encoded by ACOT1.
- (4Z,7Z,10Z,13Z,16Z,19Z)-docosahexaenoyl-CoA + H2O -> pmet_HMR_0378 in the cytosol. (arm), encoded by ACOT7 or ACOT2 or ACOT1.
- 8.4175e-07 prot_O00154 [extracellular] + pmet_HMR_0378 [cytosol] -> CoA [cytosol] + DHA [cytosol] + H+ [cytosol]. (No1), encoded by ACOT7.
- 8.4175e-07 prot_P49753 [extracellular] + pmet_HMR_0378 [cytosol] -> CoA [cytosol] + DHA [cytosol] + H+ [cytosol]. (No2), encoded by ACOT2.
- 8.4175e-07 prot_Q86TX2 [extracellular] + pmet_HMR_0378 [cytosol] -> CoA [cytosol] + DHA [cytosol] + H+ [cytosol]. (No3), encoded by ACOT1.
- (11Z,14Z,17Z)-eicosatrienoyl-CoA + H2O -> pmet_HMR_0382 in the cytosol. (arm), encoded by ACOT7 or ACOT2 or ACOT1.
- 8.4175e-07 prot_O00154 [extracellular] + pmet_HMR_0382 [cytosol] -> (11Z,14Z,17Z)-eicosatrienoic acid [cytosol] + CoA [cytosol] + H+ [cytosol]. (No1), encoded by ACOT7.
- 8.4175e-07 prot_P49753 [extracellular] + pmet_HMR_0382 [cytosol] -> (11Z,14Z,17Z)-eicosatrienoic acid [cytosol] + CoA [cytosol] + H+ [cytosol]. (No2), encoded by ACOT2.
- 8.4175e-07 prot_Q86TX2 [extracellular] + pmet_HMR_0382 [cytosol] -> (11Z,14Z,17Z)-eicosatrienoic acid [cytosol] + CoA [cytosol] + H+ [cytosol]. (No3), encoded by ACOT1.
- 13,16,19-docosatrienoyl-CoA + H2O -> pmet_HMR_0386 in the cytosol. (arm), encoded by ACOT7 or ACOT2 or ACOT1.
- 8.4175e-07 prot_O00154 [extracellular] + pmet_HMR_0386 [cytosol] -> 13,16,19-docosatrienoic acid [cytosol] + CoA [cytosol] + H+ [cytosol]. (No1), encoded by ACOT7.
- 8.4175e-07 prot_P49753 [extracellular] + pmet_HMR_0386 [cytosol] -> 13,16,19-docosatrienoic acid [cytosol] + CoA [cytosol] + H+ [cytosol]. (No2), encoded by ACOT2.
- 8.4175e-07 prot_Q86TX2 [extracellular] + pmet_HMR_0386 [cytosol] -> 13,16,19-docosatrienoic acid [cytosol] + CoA [cytosol] + H+ [cytosol]. (No3), encoded by ACOT1.
- 10,13,16,19-docosatetraenoyl-CoA + H2O -> pmet_HMR_0390 in the cytosol. (arm), encoded by ACOT7 or ACOT2 or ACOT1.
- 8.4175e-07 prot_O00154 [extracellular] + pmet_HMR_0390 [cytosol] -> 10,13,16,19-docosatetraenoic acid [cytosol] + CoA [cytosol] + H+ [cytosol]. (No1), encoded by ACOT7.
- 8.4175e-07 prot_P49753 [extracellular] + pmet_HMR_0390 [cytosol] -> 10,13,16,19-docosatetraenoic acid [cytosol] + CoA [cytosol] + H+ [cytosol]. (No2), encoded by ACOT2.
- 8.4175e-07 prot_Q86TX2 [extracellular] + pmet_HMR_0390 [cytosol] -> 10,13,16,19-docosatetraenoic acid [cytosol] + CoA [cytosol] + H+ [cytosol]. (No3), encoded by ACOT1.
- 12,15,18,21-tetracosatetraenoyl-CoA + H2O -> pmet_HMR_0394 in the cytosol. (arm), encoded by ACOT7 or ACOT2 or ACOT1.
- 8.4175e-07 prot_O00154 [extracellular] + pmet_HMR_0394 [cytosol] -> 12,15,18,21-tetracosatetraenoic acid [cytosol] + CoA [cytosol] + H+ [cytosol]. (No1), encoded by ACOT7.
- 8.4175e-07 prot_P49753 [extracellular] + pmet_HMR_0394 [cytosol] -> 12,15,18,21-tetracosatetraenoic acid [cytosol] + CoA [cytosol] + H+ [cytosol]. (No2), encoded by ACOT2.
- 8.4175e-07 prot_Q86TX2 [extracellular] + pmet_HMR_0394 [cytosol] -> 12,15,18,21-tetracosatetraenoic acid [cytosol] + CoA [cytosol] + H+ [cytosol]. (No3), encoded by ACOT1.
- H2O + linoleoyl-CoA -> pmet_HMR_0398 in the cytosol. (arm), encoded by ACOT7 or ACOT2 or ACOT1.
- 8.4175e-07 prot_O00154 [extracellular] + pmet_HMR_0398 [cytosol] -> CoA [cytosol] + H+ [cytosol] + linoleate [cytosol]. (No1), encoded by ACOT7.
- 8.4175e-07 prot_P49753 [extracellular] + pmet_HMR_0398 [cytosol] -> CoA [cytosol] + H+ [cytosol] + linoleate [cytosol]. (No2), encoded by ACOT2.
- 8.4175e-07 prot_Q86TX2 [extracellular] + pmet_HMR_0398 [cytosol] -> CoA [cytosol] + H+ [cytosol] + linoleate [cytosol]. (No3), encoded by ACOT1.
- gamma-linolenoyl-CoA + H2O -> pmet_HMR_0402 in the cytosol. (arm), encoded by ACOT7 or ACOT2 or ACOT1.
- 8.4175e-07 prot_O00154 [extracellular] + pmet_HMR_0402 [cytosol] -> CoA [cytosol] + gamma-linolenate [cytosol] + H+ [cytosol]. (No1), encoded by ACOT7.
- 8.4175e-07 prot_P49753 [extracellular] + pmet_HMR_0402 [cytosol] -> CoA [cytosol] + gamma-linolenate [cytosol] + H+ [cytosol]. (No2), encoded by ACOT2.
- 8.4175e-07 prot_Q86TX2 [extracellular] + pmet_HMR_0402 [cytosol] -> CoA [cytosol] + gamma-linolenate [cytosol] + H+ [cytosol]. (No3), encoded by ACOT1.
- dihomo-gamma-linolenoyl-CoA + H2O -> pmet_HMR_0406 in the cytosol. (arm), encoded by ACOT7 or ACOT2 or ACOT1.
- 8.4175e-07 prot_O00154 [extracellular] + pmet_HMR_0406 [cytosol] -> CoA [cytosol] + dihomo-gamma-linolenate [cytosol] + H+ [cytosol]. (No1), encoded by ACOT7.
- 8.4175e-07 prot_P49753 [extracellular] + pmet_HMR_0406 [cytosol] -> CoA [cytosol] + dihomo-gamma-linolenate [cytosol] + H+ [cytosol]. (No2), encoded by ACOT2.
- 8.4175e-07 prot_Q86TX2 [extracellular] + pmet_HMR_0406 [cytosol] -> CoA [cytosol] + dihomo-gamma-linolenate [cytosol] + H+ [cytosol]. (No3), encoded by ACOT1.
- arachidonyl-CoA + H2O -> pmet_HMR_0410 in the cytosol. (arm), encoded by ACOT7 or ACOT2 or ACOT1.
- 8.4175e-07 prot_O00154 [extracellular] + pmet_HMR_0410 [cytosol] -> arachidonate [cytosol] + CoA [cytosol] + H+ [cytosol]. (No1), encoded by ACOT7.
- 8.4175e-07 prot_P49753 [extracellular] + pmet_HMR_0410 [cytosol] -> arachidonate [cytosol] + CoA [cytosol] + H+ [cytosol]. (No2), encoded by ACOT2.
- 8.4175e-07 prot_Q86TX2 [extracellular] + pmet_HMR_0410 [cytosol] -> arachidonate [cytosol] + CoA [cytosol] + H+ [cytosol]. (No3), encoded by ACOT1.
- (7Z,10Z,13Z,16Z)-docosatetraenoyl-CoA + H2O -> pmet_HMR_0414 in the cytosol. (arm), encoded by ACOT7 or ACOT2 or ACOT1.
- 8.4175e-07 prot_O00154 [extracellular] + pmet_HMR_0414 [cytosol] -> adrenic acid [cytosol] + CoA [cytosol] + H+ [cytosol]. (No1), encoded by ACOT7.
- 8.4175e-07 prot_P49753 [extracellular] + pmet_HMR_0414 [cytosol] -> adrenic acid [cytosol] + CoA [cytosol] + H+ [cytosol]. (No2), encoded by ACOT2.
- 8.4175e-07 prot_Q86TX2 [extracellular] + pmet_HMR_0414 [cytosol] -> adrenic acid [cytosol] + CoA [cytosol] + H+ [cytosol]. (No3), encoded by ACOT1.
- (9Z,12Z,15Z,18Z)-tetracosatetraenoyl-CoA + H2O -> pmet_HMR_0418 in the cytosol. (arm), encoded by ACOT7 or ACOT2 or ACOT1.
- 8.4175e-07 prot_O00154 [extracellular] + pmet_HMR_0418 [cytosol] -> (9Z,12Z,15Z,18Z)-TTA [cytosol] + CoA [cytosol] + H+ [cytosol]. (No1), encoded by ACOT7.
- 8.4175e-07 prot_P49753 [extracellular] + pmet_HMR_0418 [cytosol] -> (9Z,12Z,15Z,18Z)-TTA [cytosol] + CoA [cytosol] + H+ [cytosol]. (No2), encoded by ACOT2.
- 8.4175e-07 prot_Q86TX2 [extracellular] + pmet_HMR_0418 [cytosol] -> (9Z,12Z,15Z,18Z)-TTA [cytosol] + CoA [cytosol] + H+ [cytosol]. (No3), encoded by ACOT1.
- (6Z,9Z,12Z,15Z,18Z)-tetracosapentaenoyl-CoA + H2O -> pmet_HMR_0422 in the cytosol. (arm), encoded by ACOT7 or ACOT2 or ACOT1.
- 8.4175e-07 prot_O00154 [extracellular] + pmet_HMR_0422 [cytosol] -> (6Z,9Z,12Z,15Z,18Z)-TPA [cytosol] + CoA [cytosol] + H+ [cytosol]. (No1), encoded by ACOT7.
- 8.4175e-07 prot_P49753 [extracellular] + pmet_HMR_0422 [cytosol] -> (6Z,9Z,12Z,15Z,18Z)-TPA [cytosol] + CoA [cytosol] + H+ [cytosol]. (No2), encoded by ACOT2.
- 8.4175e-07 prot_Q86TX2 [extracellular] + pmet_HMR_0422 [cytosol] -> (6Z,9Z,12Z,15Z,18Z)-TPA [cytosol] + CoA [cytosol] + H+ [cytosol]. (No3), encoded by ACOT1.
- (4Z,7Z,10Z,13Z,16Z)-docosapentaenoyl-CoA + H2O -> pmet_HMR_0426 in the cytosol. (arm), encoded by ACOT7 or ACOT2 or ACOT1.
- 8.4175e-07 prot_O00154 [extracellular] + pmet_HMR_0426 [cytosol] -> (4Z,7Z,10Z,13Z,16Z)-DPA [cytosol] + CoA [cytosol] + H+ [cytosol]. (No1), encoded by ACOT7.
- 8.4175e-07 prot_P49753 [extracellular] + pmet_HMR_0426 [cytosol] -> (4Z,7Z,10Z,13Z,16Z)-DPA [cytosol] + CoA [cytosol] + H+ [cytosol]. (No2), encoded by ACOT2.
- 8.4175e-07 prot_Q86TX2 [extracellular] + pmet_HMR_0426 [cytosol] -> (4Z,7Z,10Z,13Z,16Z)-DPA [cytosol] + CoA [cytosol] + H+ [cytosol]. (No3), encoded by ACOT1.
- (11Z,14Z)-eicosadienoyl-CoA + H2O -> pmet_HMR_0430 in the cytosol. (arm), encoded by ACOT7 or ACOT2 or ACOT1.
- 8.4175e-07 prot_O00154 [extracellular] + pmet_HMR_0430 [cytosol] -> (11Z,14Z)-eicosadienoic acid [cytosol] + CoA [cytosol] + H+ [cytosol]. (No1), encoded by ACOT7.
- 8.4175e-07 prot_P49753 [extracellular] + pmet_HMR_0430 [cytosol] -> (11Z,14Z)-eicosadienoic acid [cytosol] + CoA [cytosol] + H+ [cytosol]. (No2), encoded by ACOT2.
- 8.4175e-07 prot_Q86TX2 [extracellular] + pmet_HMR_0430 [cytosol] -> (11Z,14Z)-eicosadienoic acid [cytosol] + CoA [cytosol] + H+ [cytosol]. (No3), encoded by ACOT1.
- (13Z,16Z)-docosadienoyl-CoA + H2O -> pmet_HMR_0434 in the cytosol. (arm), encoded by ACOT7 or ACOT2 or ACOT1.
- 8.4175e-07 prot_O00154 [extracellular] + pmet_HMR_0434 [cytosol] -> (13Z,16Z)-docosadienoic acid [cytosol] + CoA [cytosol] + H+ [cytosol]. (No1), encoded by ACOT7.
- 8.4175e-07 prot_P49753 [extracellular] + pmet_HMR_0434 [cytosol] -> (13Z,16Z)-docosadienoic acid [cytosol] + CoA [cytosol] + H+ [cytosol]. (No2), encoded by ACOT2.
- 8.4175e-07 prot_Q86TX2 [extracellular] + pmet_HMR_0434 [cytosol] -> (13Z,16Z)-docosadienoic acid [cytosol] + CoA [cytosol] + H+ [cytosol]. (No3), encoded by ACOT1.
- 10,13,16-docosatrienoyl-CoA + H2O -> pmet_HMR_0438 in the cytosol. (arm), encoded by ACOT7 or ACOT2 or ACOT1.
- 8.4175e-07 prot_O00154 [extracellular] + pmet_HMR_0438 [cytosol] -> 10,13,16-docosatriynoic acid [cytosol] + CoA [cytosol] + H+ [cytosol]. (No1), encoded by ACOT7.
- 8.4175e-07 prot_P49753 [extracellular] + pmet_HMR_0438 [cytosol] -> 10,13,16-docosatriynoic acid [cytosol] + CoA [cytosol] + H+ [cytosol]. (No2), encoded by ACOT2.
- 8.4175e-07 prot_Q86TX2 [extracellular] + pmet_HMR_0438 [cytosol] -> 10,13,16-docosatriynoic acid [cytosol] + CoA [cytosol] + H+ [cytosol]. (No3), encoded by ACOT1.
- acetyl-CoA [peroxisome] + H2O [peroxisome] + 0.005144 prot_O14734 [extracellular] -> acetate [peroxisome] + CoA [peroxisome] + H+ [peroxisome]. (No1), encoded by ACOT8.